# Cardiolipin Biosynthesis CL(16:1(9Z)/18:1(9Z)/18:1(9Z)/16:1(9Z)) (SMP0093173, PW094194)

Organism: Rattus norvegicus
Category: Metabolic

## Description
Cardiolipin (CL) is an important component of the inner mitochondrial membrane where it constitutes about 20% of the total lipid composition. It is essential for the optimal function of numerous enzymes that are involved in mitochondrial energy metabolism (Wikipedia). Cardiolipin biosynthesis occurs mainly in the mitochondria, but there also exists an alternative synthesis route for CDP-diacylglycerol that takes place in the endoplasmic reticulum. This second route may supplement this pathway. All membrane-localized enzymes are coloured dark green in the image. First, dihydroxyacetone phosphate (or glycerone phosphate) from glycolysis is used by the cytosolic enzyme glycerol-3-phosphate dehydrogenase [NAD(+)] to synthesize sn-glycerol 3-phosphate. Second, the mitochondrial outer membrane enzyme glycerol-3-phosphate acyltransferase esterifies an acyl-group to the sn-1 position of sn-glycerol 3-phosphate to form 1-acyl-sn-glycerol 3-phosphate (lysophosphatidic acid or LPA). Third, the enzyme 1-acyl-sn-glycerol-3-phosphate acyltransferase converts LPA into phosphatidic acid (PA or 1,2-diacyl-sn-glycerol 3-phosphate) by esterifying an acyl-group to the sn-2 position of the glycerol backbone. PA is then transferred to the inner mitochondrial membrane to continue cardiolipin synthesis. Fourth, magnesium-dependent phosphatidate cytidylyltransferase catalyzes the conversion of PA into CDP-diacylglycerol. Fifth, CDP-diacylglycerol--glycerol-3-phosphate 3-phosphatidyltransferase synthesizes phosphatidylglycerophosphate (PGP). Sixth, phosphatidylglycerophosphatase and protein-tyrosine phosphatase dephosphorylates PGP to form phosphatidylglycerol (PG). Last, cardiolipin synthase catalyzes the synthesis of cardiolipin by transferring a phosphatidyl group from a second CDP-diacylglycerol to PG. It requires a divalent metal cation cofactor.

## Reactions
1. NADH + Dihydroxyacetone phosphate + Hydrogen Ion => NAD + Glycerol 3-phosphate; enzyme: Glycerol-3-phosphate dehydrogenase [NAD(+)], cytoplasmic (Gpd1l)
2. Palmitoleyl-CoA + Glycerol 3-phosphate => Coenzyme A + LPA(16:1(9Z)/0:0); enzyme: Glycerol-3-phosphate acyltransferase 2, mitochondrial (Gpat2)
3. LPA(16:1(9Z)/0:0) + Oleoyl-CoA => Coenzyme A + PA(16:1(9Z)/18:1(9Z)); enzyme: 1-acylglycerol-3-phosphate O-acyltransferase 1
4. Transport: PA(16:1(9Z)/18:1(9Z)) [Mitochondrial Outer Membrane] => PA(16:1(9Z)/18:1(9Z)) [Mitochondrial Inner Membrane]
5. PA(16:1(9Z)/18:1(9Z)) + Cytidine triphosphate => Pyrophosphate + CDP-DG(16:1(9Z)/18:1(9Z)); enzyme: Phosphatidate cytidylyltransferase (Cds2); EC 2.7.7.41
6. Glycerol 3-phosphate + CDP-DG(16:1(9Z)/18:1(9Z)) => Cytidine monophosphate + PGP(16:1(9Z)/18:1(9Z)); enzyme: CDP-diacylglycerol--glycerol-3-phosphate 3-phosphatidyltransferase (Pgs1); EC 2.7.8.5
7. Water + PGP(16:1(9Z)/18:1(9Z)) => PG(16:1(9Z)/18:1(9Z)) + Phosphate; enzyme: Phosphatidylglycerophosphatase and protein-tyrosine phosphatase 1 (Ptpmt1)
8. PG(16:1(9Z)/18:1(9Z)) + CDP-DG(18:1(9Z)/16:1(9Z)) => Cytidine monophosphate + CL(16:1(9Z)/18:1(9Z)/18:1(9Z)/16:1(9Z)); enzyme: Cardiolipin synthase (CMP-forming) (Crls1)

## Linked pathways
Glycolysis via Dihydroxyacetone phosphate

## Proteins
Phosphatidate cytidylyltransferase (Cds2, G3V8W2); Phosphatidylglycerophosphatase and protein-tyrosine phosphatase 1 (Ptpmt1, G3V7B6); CDP-diacylglycerol--glycerol-3-phosphate 3-phosphatidyltransferase (Pgs1, D4A5W8); Cardiolipin synthase (CMP-forming) (Crls1, Q5U2V5); Glycerol-3-phosphate dehydrogenase [NAD(+)] (Gpd1l, D3ZAP9); Glycerol-3-phosphate acyltransferase 2, mitochondrial (Gpat2, D3ZI76); 1-acylglycerol-3-phosphate O-acyltransferase 1

## Metabolites
CDP-DG(16:1(9Z)/18:1(9Z)); CDP-DG(18:1(9Z)/16:1(9Z)); CL(16:1(9Z)/18:1(9Z)/18:1(9Z)/16:1(9Z)); Coenzyme A; Cytidine monophosphate; Cytidine triphosphate; Dihydroxyacetone phosphate; Glycerol 3-phosphate; Hydrogen Ion; LPA(16:1(9Z)/0:0); NAD; NADH; Oleoyl-CoA; PA(16:1(9Z)/18:1(9Z)); PG(16:1(9Z)/18:1(9Z)); PGP(16:1(9Z)/18:1(9Z)); Palmitoleyl-CoA; Phosphate; Pyrophosphate; Water